Pathway: Aminoacyl-tRNA biosynthesis - Rhodococcus sp. RDE2
KEGG pathway rhrd00970
Organism: Rhodococcus sp. RDE2 (Prokaryotes > Bacteria > Actinomycetota > Rhodococcus)
Genes are placed on KEGG's reference pathway by orthology. The organism may not use every step.
Only part of this genome's gene assignments is listed here.
Class: Genetic Information Processing > Translation

Reactions
L-Tyrosine => L-Tyrosyl-tRNA(Tyr). ATP + L-Tyrosine + tRNA(Tyr) <=> AMP + Diphosphate + L-Tyrosyl-tRNA(Tyr) (R02918, EC 6.1.1.1). Catalysed by tyrosyl-tRNA synthetase: tyrS (RDE2_27530).
L-Arginine => L-Arginyl-tRNA(Arg). ATP + L-Arginine + tRNA(Arg) <=> AMP + Diphosphate + L-Arginyl-tRNA(Arg) (R03646, EC 6.1.1.19). Catalysed by arginyl-tRNA synthetase: argS (RDE2_17050).
L-Asparaginyl-tRNA(Asn) => L-Aspartyl-tRNA(Asn). L-Asparaginyl-tRNA(Asn) + L-Glutamate + Orthophosphate + ADP <=> L-Aspartyl-tRNA(Asn) + L-Glutamine + ATP + H2O (R04212, EC 6.3.5.6). Catalysed by aspartyl-tRNA(Asn)/glutamyl-tRNA(Gln) amidotransferase subunit B: gatB (RDE2_31750); aspartyl-tRNA(Asn)/glutamyl-tRNA(Gln) amidotransferase subunit C: gatC (RDE2_31860).
L-Cysteine => L-Cysteinyl-tRNA(Cys). ATP + L-Cysteine + tRNA(Cys) <=> AMP + Diphosphate + L-Cysteinyl-tRNA(Cys) (R03650, EC 6.1.1.16). Catalysed by cysteinyl-tRNA synthetase: cysS (RDE2_04650).
Glutaminyl-tRNA => L-Glutamyl-tRNA(Gln). Glutaminyl-tRNA + L-Glutamate + Orthophosphate + ADP <=> L-Glutamyl-tRNA(Gln) + L-Glutamine + ATP + H2O (R03905, EC 6.3.5.7). Catalysed by aspartyl-tRNA(Asn)/glutamyl-tRNA(Gln) amidotransferase subunit B: gatB; aspartyl-tRNA(Asn)/glutamyl-tRNA(Gln) amidotransferase subunit C: gatC.
Glycine => Glycyl-tRNA(Gly). ATP + Glycine + tRNA(Gly) <=> AMP + Diphosphate + Glycyl-tRNA(Gly) (R03654, EC 6.1.1.14). Catalysed by glycyl-tRNA synthetase: glyS (RDE2_30950).
L-Histidine => L-Histidyl-tRNA(His). ATP + L-Histidine + tRNA(His) <=> AMP + Diphosphate + L-Histidyl-tRNA(His) (R03655, EC 6.1.1.21). Catalysed by histidyl-tRNA synthetase: hisS (RDE2_21400).
L-Isoleucine => L-Isoleucyl-tRNA(Ile). ATP + L-Isoleucine + tRNA(Ile) <=> AMP + Diphosphate + L-Isoleucyl-tRNA(Ile) (R03656, EC 6.1.1.5). Catalysed by isoleucyl-tRNA synthetase: ileS (RDE2_29660).
L-Leucine => L-Leucyl-tRNA. ATP + L-Leucine + tRNA(Leu) <=> AMP + Diphosphate + L-Leucyl-tRNA (R03657, EC 6.1.1.4). Catalysed by leucyl-tRNA synthetase: leuS (RDE2_49940).
L-Lysine => L-Lysyl-tRNA. ATP + L-Lysine + tRNA(Lys) <=> AMP + Diphosphate + L-Lysyl-tRNA (R03658, EC 6.1.1.6). Catalysed by lysyl-tRNA synthetase, class II: lysX (RDE2_00830), lysS (RDE2_04400).
L-Methionyl-tRNA + 10-Formyltetrahydrofolate <=> Tetrahydrofolate + N-Formylmethionyl-tRNA (R03940, EC 2.1.2.9). Catalysed by methionyl-tRNA formyltransferase: fmt (RDE2_21960).
L-Phenylalanine => L-Phenylalanyl-tRNA(Phe). ATP + L-Phenylalanine + tRNA(Phe) <=> AMP + Diphosphate + L-Phenylalanyl-tRNA(Phe) (R03660, EC 6.1.1.20). Catalysed by phenylalanyl-tRNA synthetase alpha chain: pheS (RDE2_27710); phenylalanyl-tRNA synthetase beta chain: pheT (RDE2_27700).
L-Proline => L-Prolyl-tRNA(Pro). ATP + L-Proline + tRNA(Pro) <=> AMP + Diphosphate + L-Prolyl-tRNA(Pro) (R03661, EC 6.1.1.15). Catalysed by prolyl-tRNA synthetase: proS (RDE2_19700).
L-Serine => L-Seryl-tRNA(Ser). ATP + L-Serine + tRNA(Ser) <=> AMP + Diphosphate + L-Seryl-tRNA(Ser) (R03662, EC 6.1.1.11). Catalysed by seryl-tRNA synthetase: serS (RDE2_01770).
L-Threonine => L-Threonyl-tRNA(Thr). ATP + L-Threonine + tRNA(Thr) <=> AMP + Diphosphate + L-Threonyl-tRNA(Thr) (R03663, EC 6.1.1.3). Catalysed by threonyl-tRNA synthetase: thrS (RDE2_21130).
L-Tryptophan => L-Tryptophanyl-tRNA(Trp). ATP + L-Tryptophan + tRNA(Trp) <=> AMP + Diphosphate + L-Tryptophanyl-tRNA(Trp) (R03664, EC 6.1.1.2). Catalysed by tryptophanyl-tRNA synthetase: trpS (RDE2_34300).
L-Valine => L-Valyl-tRNA(Val). ATP + L-Valine + tRNA(Val) <=> AMP + Diphosphate + L-Valyl-tRNA(Val) (R03665, EC 6.1.1.9). Catalysed by valyl-tRNA synthetase: valS (RDE2_18600).
L-Aspartate => L-Aspartyl-tRNA(Asp). tRNA(Asp) + L-Aspartate + ATP <=> L-Aspartyl-tRNA(Asp) + Diphosphate + AMP (R05577, EC 6.1.1.12). Catalysed by aspartyl-tRNA synthetase: aspS (RDE2_21590).
L-Glutamate => L-Glutamyl-tRNA(Glu). tRNA(Glu) + L-Glutamate + ATP <=> L-Glutamyl-tRNA(Glu) + Diphosphate + AMP (R05578, EC 6.1.1.17). Catalysed by glutamyl-tRNA synthetase: gluQ (RDE2_02820), gltX (RDE2_31610).
L-Serine => L-Seryl-tRNA(Sec). ATP + L-Serine + tRNA(Sec) <=> AMP + Diphosphate + L-Seryl-tRNA(Sec) (R08218, EC 6.1.1.11). Catalysed by seryl-tRNA synthetase: serS.
L-Seryl-tRNA(Sec) => L-Selenocysteinyl-tRNA(Sec). L-Seryl-tRNA(Sec) + Selenophosphoric acid <=> L-Selenocysteinyl-tRNA(Sec) + Orthophosphate (R08219, EC 2.9.1.1). Catalysed by L-seryl-tRNA(Ser) seleniumtransferase: selA (RDE2_18000).

Other genes on the map
RDE2_t00300: tRNA-Arg [K14219]
